# Cardiolipin Biosynthesis CL(18:4(6Z,9Z,12Z,15Z)/18:1(9Z)/22:6(4Z,7Z,10Z,13Z,16Z,19Z)/14:0) (SMP0660396)

Organism: Rattus norvegicus
Category: Metabolite Pathway / Metabolic

## Summary
Cardiolipin (CL) is an important component of the inner mitochondrial membrane where it constitutes about 20% of the total lipid composition. It is essential for the optimal function of numerous enzymes that are involved in mitochondrial energy metabolism (Wikipedia). Cardiolipin biosynthesis occurs mainly in the mitochondria, but there also exists an alternative synthesis route for CDP-diacylglycerol that takes place in the endoplasmic reticulum. This second route may supplement this pathway. All membrane-localized enzymes are coloured dark green in the image. First, dihydroxyacetone phosphate (or glycerone phosphate) from glycolysis is used by the cytosolic enzyme glycerol-3-phosphate dehydrogenase [NAD(+)] to synthesize sn-glycerol 3-phosphate. Second, the mitochondrial outer membrane enzyme glycerol-3-phosphate acyltransferase esterifies an acyl-group to the sn-1 position of sn-glycerol 3-phosphate to form 1-acyl-sn-glycerol 3-phosphate (lysophosphatidic acid or LPA). Third, the enzyme 1-acyl-sn-glycerol-3-phosphate acyltransferase converts LPA into phosphatidic acid (PA or 1,2-diacyl-sn-glycerol 3-phosphate) by esterifying an acyl-group to the sn-2 position of the glycerol backbone. PA is then transferred to the inner mitochondrial membrane to continue cardiolipin synthesis. Fourth, magnesium-dependent phosphatidate cytidylyltransferase catalyzes the conversion of PA into CDP-diacylglycerol. Fifth, CDP-diacylglycerol--glycerol-3-phosphate 3-phosphatidyltransferase synthesizes phosphatidylglycerophosphate (PGP). Sixth, phosphatidylglycerophosphatase and protein-tyrosine phosphatase dephosphorylates PGP to form phosphatidylglycerol (PG). Last, cardiolipin synthase catalyzes the synthesis of cardiolipin by transferring a phosphatidyl group from a second CDP-diacylglycerol to PG. It requires a divalent metal cation cofactor.

## References
PMID 15057822, PMID 22673903, PMID 15489334, PMID 15632090